Alanine and aspartate metabolism in Escherichia coli MP021561 2
Subsystem of AGORA2 Escherichia coli MP021561 2, a genome-scale metabolic model of Escherichia coli MP021561 2, version 2.01. It holds 12 reactions and 18 genes.

- L-alanine ⇌ D-alanine in the cytosol. Alanine Racemase (EC 5.1.1.1), encoded by 1116136.3.50.peg or 1116136.3.1763.peg. Rhea 20252; KEGG R00401; MetaNetX MNXR95693.
- 2 D-alanine + ATP → ADP + D-Alanyl-D-alanine + proton + hydrogenphosphate in the cytosol. D-alanine--D-alanine ligase (EC 6.3.2.4), no gene assigned. MetaNetX MNXR614.
- D-alanine + Flavin adenine dinucleotide oxidized + Water → Flavin adenine dinucleotide reduced + Ammonium + Pyruvate in the cytosol. D-Amino acid dehydrogenase (EC 1.4.99.1), encoded by WP_001266908.1 or ECMP0215612_RS08735. MetaNetX MNXR82105.
- N-acetyl-L-aspartate(2-) + Water → Acetate + L-aspartate in the cytosol. N-Acetyl-L-Aspartate Amidohydrolase (EC 3.5.1.15), encoded by ECMP0215612_RS11550 or WP_001752582.1. MetaNetX MNXR101806.
- L-aspartate + ATP + L-citrulline → AMP + N(omega)-(L-Arginino)succinate + proton + Diphosphate in the cytosol. Argininosuccinate Synthase (EC 6.3.4.5), encoded by 1116136.3.3958_23.peg. Rhea 10935; KEGG R01954; MetaNetX MNXR95949.
- N(omega)-(L-Arginino)succinate ⇌ L-arginine + Fumarate in the cytosol. Argininosuccinate Lyase (EC 4.3.2.1), encoded by 1116136.3.1719_25.peg or 1116136.3.4812_26.peg. Rhea 24023; KEGG R01086; MetaNetX MNXR95948.
- L-aspartate + ATP + L-glutamine + Water → AMP + L-asparagine + L-glutamate + proton + Diphosphate in the cytosol. Asparagine Synthase (Glutamine-Hydrolysing) (EC 6.3.5.4), encoded by 1116136.3.1149_11.peg. Rhea 12231; KEGG R00578; MetaNetX MNXR96059.
- L-aspartate + ATP + Ammonium ⇌ ADP + L-asparagine + proton + hydrogenphosphate in the cytosol. L Aspartate ammonia ligase ADP forming, encoded by ECMP0215612_RS18700. MetaNetX MNXR93660.
- L-asparagine + Water → L-aspartate + Ammonium in the cytosol. L-Asparagine Amidohydrolase / Cyanoamino Acid Metabolism / Nitrogen Metabolism Ec:3.5.1.1 Ec:3.5.1.38, encoded by 1116136.3.2318_16.peg or 1116136.3.3713_15.peg. MetaNetX MNXR81754.
- L-aspartate + ATP + Ammonium → AMP + L-asparagine + proton + Diphosphate in the cytosol. asparagine synthetase (EC 6.3.1.1), encoded by 1116136.3.4589.peg. MetaNetX MNXR81756.
- L-aspartate → Fumarate + Ammonium in the cytosol. L-aspartase (EC 4.3.1.1), encoded by ECMP0215612_RS00705 or WP_001751947.1. Rhea 16604; KEGG R00490; MetaNetX MNXR96099.
- 2-Oxoglutarate + L-aspartate ⇌ L-glutamate + Oxaloacetate in the cytosol. Aspartate Transaminase (EC 2.6.1.1), encoded by 1116136.3.1507.peg or 1116136.3.336.peg. Rhea 21827; KEGG R00355; MetaNetX MNXR96079.